675806.3 (emmamglass/ProbioticsAndWomensHealth): Taurine and hypotaurine metabolism
Organism: Vibrio mimicus MB451
5 reactions and 6 genes.
The model file names no subsystems; reactions are grouped by the subsystem or pathway that their identifiers have in BiGG, VMH, KEGG or MetaCyc, so a group may be only a fragment of its pathway.
Gene identifiers with a prefix, such as vmi:AL543_14800, appear to be sequence matches in KEGG and can belong to other species.

1. Acetate Kinase (Ec:2.7.2.1), EC 2.7.2.15
   ATP + Acetate ⇌ Acetylphosphate + ADP  (cytosol)
   Genes: vmi:AL543_14800 or vmi:AL543_02865

2. Acetyl-Coa:Phosphate Acetyltransferase, EC 2.3.1.8
   Phosphate + Acetyl-CoA ⇌ CoA + Acetylphosphate  (cytosol)
   Genes: vmi:AL543_14795

3. 3-Sulfino-L-alanine carboxy-lyase, EC 4.1.1.15, 4.1.1.29
   H+ + 3-Sulfinoalanine → Hypotaurine + CO2  (cytosol)
   Genes: mars:A8C75_12010

4. 3-Sulfo-L-Alanine Carboxy-Lyase (Taurine-Forming), EC 4.1.1.-, 4.1.1.15, 4.1.1.29
   H+ + L-Cysteate → CO2 + Taurine  (cytosol)
   Genes: mars:A8C75_12010

5. (5-L-Glutamyl)-Peptide:Taurine 5-Glutamyltransferase, EC 2.3.2.2
   Taurine + (5-L-Glutamyl)-peptide ⇌ 5-Glutamyl-taurine + Peptide  (cytosol)
   Genes: vch:VCA0558 or vmi:AL543_10070